One subsystem of Core_model_1_0_0_alpha (Subasree514/Flux_Simulations), a genome-scale metabolic model of an organism or community that the file does not name: 4 reactions.

reaction | equation | compartment | EC | gene rule | PMID
SERINE-O-ACETTRAN-RXN:Serine O-acetyltransferase | L-Serine + ACETYL-COA => O-Acetyl-L-serine + CO-A | cytoplasm | 2.3.1.30 | - | -
ACSERLY-RXN:Cysteine synthase | O-Acetyl-L-serine + H2S => Acetate + L-Cysteine + H+ | cytoplasm | 2.5.1.47 | - | -
SERINE-O-ACETTRAN-RXN:Serine O-acetyltransferase | ACETYL-COA + L-Serine => CO-A + O-Acetyl-L-serine | plastid | 2.3.1.30 | - | -
ACSERLY-RXN:Cysteine synthase | O-Acetyl-L-serine + H2S => L-Cysteine + Acetate + H+ | plastid | 2.5.1.47 | - | -

Subsystem: L-cysteine biosynthesis I